Lactobacillus casei 12A (Tjmoutinho/Lactobacillus): Pantothenate and CoA biosynthesis
Organism: Lacticaseibacillus casei 12A
11 reactions and 7 genes.
The model file names no subsystems; reactions are grouped by the subsystem or pathway that their identifiers have in BiGG, VMH, KEGG or MetaCyc, so a group may be only a fragment of its pathway.

- CoA + apo-ACP <-> Adenosine 3-5-bisphosphate + ACP in the cytosol. CoA:apo-[acyl-carrier-protein] pantetheinephosphotransferase (EC 2.7.8.-, 2.7.8.7), encoded by 1051650_._4_._peg_._2265.
- ATP + PAN <-> ADP + H+ + 4-phosphopantothenate in the cytosol. ATP:pantothenate 4'-phosphotransferase (EC 2.7.1.33), encoded by 1051650_._4_._peg_._1761 or 1051650_._4_._peg_._1761.
- CTP + L-Cysteine + 4-phosphopantothenate -> PPi + CMP + 2 H+ + (R)-4'-Phosphopantothenoyl-L-cysteine in the cytosol. (R)-4'-Phosphopantothenate:L-cysteine ligase (EC 6.3.2.5), encoded by 1051650_._4_._peg_._988.
- ATP + N-Pantothenoylcysteine <-> ADP + H+ + (R)-4'-Phosphopantothenoyl-L-cysteine in the cytosol. ATP:pantothenate 4'-phosphotransferase (EC 2.7.1.33), encoded by 1051650_._4_._peg_._1761.
- H+ + (R)-4'-Phosphopantothenoyl-L-cysteine -> CO2 + Phosphopantetheine in the cytosol. N-[(R)-4'-Phosphopantothenoyl]-L-cysteine carboxy-lyase (EC 4.1.1.36), encoded by 1051650_._4_._peg_._988 and 1051650_._4_._peg_._988.
- ATP + Phosphopantetheine <-> PPi + Dephospho-CoA in the cytosol. ATP:pantetheine-4'-phosphate adenylyltransferase (EC 2.7.7.3), encoded by 1051650_._4_._peg_._1266.
- ATP + Dephospho-CoA -> ADP + CoA + H+ in the cytosol. ATP:dephospho-CoA 3'-phosphotransferase (EC 2.7.1.24), encoded by 1051650_._4_._peg_._1571.
- ATP + Pantetheine <-> ADP + H+ + Phosphopantetheine in the cytosol. ATP:pantothenate 4'-phosphotransferase (EC 2.7.1.33, 2.7.1.34), encoded by 1051650_._4_._peg_._1761.
- ATP + L-Cysteine + 4-phosphopantothenate -> PPi + AMP + 2 H+ + (R)-4'-Phosphopantothenoyl-L-cysteine in the cytosol. (R)-4'-Phosphopantothenate:L-cysteine ligase (EC 6.3.2.5, 6.3.2.51), encoded by 1051650_._4_._peg_._988.
- NADP + Pantoate <-> NADPH + H+ + 2-Dehydropantoate in the cytosol. (R)-Pantoate:NADP+ 2-oxidoreductase (EC 1.1.1.169), encoded by 1051650_._4_._peg_._1391 or 1051650_._4_._peg_._1391.
- H2O + 3-Methyl-2-oxobutanoate + 5-10-Methylenetetrahydrofolate <-> Tetrahydrofolate + 2-Dehydropantoate in the cytosol. 5,10-Methylenetetrahydrofolate:3-methyl-2-oxobutanoate hydroxymethyltransferase (EC 2.1.2.11), encoded by 1051650_._4_._peg_._1614.

Genes: 1051650_._4_._peg_._988, 1051650_._4_._peg_._1571, 1051650_._4_._peg_._1266, 1051650_._4_._peg_._2265, 1051650_._4_._peg_._1761, 1051650_._4_._peg_._1391, 1051650_._4_._peg_._1614